Porphyrin and chlorophyll metabolism in Campylobacter jejuni subsp. jejuni NCTC 11168 = ATCC 700819
Subsystem of Campylobacter_jejuni_subsp._jejuni_NCTC_11168_SEED_model (dengxiao01/model_contorl), a genome-scale metabolic model of Campylobacter jejuni subsp. jejuni NCTC 11168 = ATCC 700819. It holds 3 reactions and 3 genes.
The model file names no subsystems; reactions are grouped by the subsystem or pathway that their identifiers have in BiGG, VMH, KEGG or MetaCyc, so a group may be only a fragment of its pathway.

1. mnxr134211c3, EC 4.99.1.1
   protoporphyrin IX + Fe(2+) ⇌ 2 H(+) + Heme  (cytoplasm)
   Genes: peg.466
   MetaNetX MNXR134211

2. mnxr145079c3, EC 1.2.1.70
   (S)-4-amino-5-oxopentanoate + NADP(+) + a tRNAglu ⇌ L-Glutamyl-tRNA-Glu + NADPH  (cytoplasm)
   Genes: peg.504
   MetaNetX MNXR145079

3. mnxr145083c3, EC 6.1.1.17, 6.1.1.24
   ATP + L-glutamate + a tRNAglu → diphosphate + AMP + L-Glutamyl-tRNA-Glu  (cytoplasm)
   Genes: peg.1212
   MetaNetX MNXR145083